Model Exported from COBRA Toolbox (sysbiolux/ISB705MetabolicNetworkModeling): Polyunsaturated fatty acid biosynthesis
Organism: Arabidopsis thaliana
28 reactions and 18 genes.

1. 3-oxoacyl-(acyl-carrier protein) reductase, chloroplast / 3-ketoacyl-acyl carrier protein reductase (R07759_c), EC 1.1.1.100
   3-Oxostearoyl-CoA + H+_c + NADPH -> 3-Hydroxyoctadecanoyl-CoA + NADP+  (unknownCompartment3)
   Genes: AT1G24360 or AT1G63380 or AT3G03980 or AT3G04000 or AT4G13180

2. PAS2 (PASTICCINO 2) (R07760_c), EC 4.2.1.-
   3-Hydroxyoctadecanoyl-CoA -> (2E)-Octadecenoyl-CoA + H2O_c  (unknownCompartment3)
   Genes: PAS2 [AT5G10480]

3. acyl-CoA thioesterase family protein (R08174_c), EC 3.1.2.2
   H2O_c + Stearoyl-CoA -> CoA_c + Octadecanoic acid  (unknownCompartment3)
   Genes: AT1G01710

4. acyl-CoA thioesterase family protein (R08175_c), EC 3.1.2.2
   Eicosanoyl-CoA + H2O_c -> CoA_c + Icosanoic acid  (unknownCompartment3)
   Genes: AT1G01710

5. acyl-CoA thioesterase family protein (R08176_c), EC 3.1.2.2
   H2O_c + Oleoyl-CoA -> (9Z)-Octadecenoic acid + CoA_c  (unknownCompartment3)
   Genes: AT1G01710

6. acyl-CoA thioesterase family protein (R08177_c), EC 3.1.2.2
   H2O_c + Linoleoyl-CoA -> CoA_c + Linoleate  (unknownCompartment3)
   Genes: AT1G01710

7. acyl-CoA thioesterase family protein (R08178_c), EC 3.1.2.2
   (9Z,12Z,15Z)-Octadecatrienoyl-CoA + H2O_c -> (9Z,12Z,15Z)-Octadecatrienoic acid + CoA_c  (unknownCompartment3)
   Genes: AT1G01710

8. acyl-CoA thioesterase family protein (R08179_c), EC 3.1.2.2
   (5Z,8Z,11Z,14Z,17Z)-Icosapentaenoyl-CoA + H2O_c -> (5Z,8Z,11Z,14Z,17Z)-Icosapentaenoic acid + CoA_c  (unknownCompartment3)
   Genes: AT1G01710

9. acyl-CoA thioesterase family protein (R08180_c), EC 3.1.2.2
   (4Z,7Z,10Z,13Z,16Z,19Z)-Docosahexaenoyl-CoA + H2O_c -> (4Z,7Z,10Z,13Z,16Z,19Z)-Docosahexaenoic acid + CoA_c  (unknownCompartment3)
   Genes: AT1G01710

10. acyl-CoA thioesterase family protein (R08181_c), EC 3.1.2.2
   H2O_c + gamma-Linolenoyl-CoA -> (6Z,9Z,12Z)-Octadecatrienoic acid + CoA_c  (unknownCompartment3)
   Genes: AT1G01710

11. acyl-CoA thioesterase family protein (R08182_c), EC 3.1.2.2
   8,11,14-Eicosatrienoyl-CoA + H2O_c -> (8Z,11Z,14Z)-Icosatrienoic acid + CoA_c  (unknownCompartment3)
   Genes: AT1G01710

12. acyl-CoA thioesterase family protein (R08183_c), EC 3.1.2.2
   Arachidonyl-CoA + H2O_c -> (5Z,8Z,11Z,14Z)-Icosatetraenoic acid + CoA_c  (unknownCompartment3)
   Genes: AT1G01710

13. acyl-CoA thioesterase family protein (R08184_c), EC 3.1.2.-
   Docosanoyl-CoA + H2O_c -> CoA_c + Docosanoic acid  (unknownCompartment3)
   Genes: AT4G00520

14. acyl-CoA thioesterase family protein (R08185_c), EC 3.1.2.-
   H2O_c + Tetracosanoyl-CoA -> CoA_c + Tetracosanoic acid  (unknownCompartment3)
   Genes: AT4G00520

15. acyl-CoA thioesterase family protein (R08186_c), EC 3.1.2.-
   H2O_c + Icosenoyl-CoA -> CoA_c + Icosenoic acid  (unknownCompartment3)
   Genes: AT4G00520

16. acyl-CoA thioesterase family protein (R08187_c), EC 3.1.2.-
   Docosenoyl-CoA + H2O_c -> (13Z)-Docosenoic acid + CoA_c  (unknownCompartment3)
   Genes: AT4G00520

17. acyl-CoA thioesterase family protein (R08188_c), EC 3.1.2.-
   H2O_c + Tetracosenoyl-CoA -> (15Z)-Tetracosenoic acid + CoA_c  (unknownCompartment3)
   Genes: AT4G00520

18. acyl-CoA thioesterase family protein (R08189_c), EC 3.1.2.-
   (7Z,10Z,13Z,16Z,19Z)-Docosapentaenoyl-CoA + H2O_c -> (7Z,10Z,13Z,16Z,19Z)-Docosa-7,10,13,16,19-pentaenoic acid + CoA_c  (unknownCompartment3)
   Genes: AT4G00520

19. acyl-CoA thioesterase family protein (R08190_c), EC 3.1.2.-
   (11Z,14Z)-Icosadienoyl-CoA + H2O_c -> CoA_c + Icosadienoic acid  (unknownCompartment3)
   Genes: AT4G00520

20. acyl-CoA thioesterase family protein (R08191_c), EC 3.1.2.-
   (7Z,10Z,13Z,16Z)-Docosatetraenoyl-CoA + H2O_c -> 7,10,13,16-Docosatetraenoic acid + CoA_c  (unknownCompartment3)
   Genes: AT4G00520

21. acyl-CoA thioesterase family protein (R08192_c), EC 3.1.2.-
   (11Z,14Z,17Z)-Icosatrienoyl-CoA + H2O_c -> CoA_c + Icosatrienoic acid  (unknownCompartment3)
   Genes: AT4G00520

22. acyl-CoA thioesterase family protein (R08273_c), EC 3.1.2.-
   (13Z,16Z)-Docosadi-13,16-enoyl-CoA + H2O_c -> 13,16-Docosadienoic acid + CoA_c  (unknownCompartment3)
   Genes: AT4G00520

23. ATTSC13/CER10/ECR/TSC13 (ENOYL-COA REDUCTASE); 3-oxo-5-alpha-steroid 4-dehydrogenase/ fatty acid elongase/ trans-2-enoyl-CoA reductase (NADPH) (R07761_c), EC 1.3.1.-
   (2E)-Octadecenoyl-CoA + H+_c + NADPH -> NADP+ + Stearoyl-CoA  (unknownCompartment3)
   Genes: CER10 [AT3G55360]

24. 3-oxoacyl-(acyl-carrier protein) reductase, chloroplast / 3-ketoacyl-acyl carrier protein reductase (R07763_c), EC 1.1.1.100
   3-Oxostearoyl-[acp] + H+_c + NADPH -> 3-Hydroxyoctadecanoyl-[acp] + NADP+  (unknownCompartment3)
   Genes: AT1G24360 or AT1G63380 or AT3G03980 or AT3G04000 or AT4G13180

25. beta-hydroxyacyl-ACP dehydratase, putative (R07764_c), EC 4.2.1.-
   3-Hydroxyoctadecanoyl-[acp] -> (2E)-Octadecenoyl-[acp] + H2O_c  (unknownCompartment3)
   Genes: AT2G22230 or AT5G10160 or PAS2 [AT5G10480]

26. MOD1 (MOSAIC DEATH 1); enoyl-[acyl-carrier-protein] reductase (NADH)/ oxidoreductase (R07765_c), EC 1.3.1.-
   (2E)-Octadecenoyl-[acp] + H+_c + NADH <-> NAD+ + Octadecanoyl-[acyl-carrier protein]  (unknownCompartment3)
   Genes: MOD1 [AT2G05990] or CER10 [AT3G55360]

27. ACX3 (ACYL-COA OXIDASE 3); acyl-CoA oxidase (R07934_c), EC 1.3.3.6
   (6Z,9Z,12Z,15Z,18Z,21Z)-Tetracosahexaenoyl-CoA + FAD -> (2E,6Z,9Z,12Z,15Z,18Z,21Z)-Tetracosahepta-2,6,9,12,15,18,21-enoyl-CoA + FADH2  (unknownCompartment3)
   Genes: ACX3 [AT1G06290] or ACX6 [AT1G06310] or ACX5 [AT2G35690] or ACX4 [AT3G51840] or ACX1 [AT4G16760] or ACX2 [AT5G65110]

28. ACX3 (ACYL-COA OXIDASE 3); acyl-CoA oxidase (R07950_c), EC 1.3.3.6
   (6Z,9Z,12Z,15Z,18Z)-Tetracosapentaenoyl-CoA + FAD -> (2E,6Z,9Z,12Z,15Z,18Z)-Tetracosahexa-2,6,9,12,15,18-enoyl-CoA + FADH2  (unknownCompartment3)
   Genes: ACX3 [AT1G06290] or ACX6 [AT1G06310] or ACX5 [AT2G35690] or ACX4 [AT3G51840] or ACX1 [AT4G16760] or ACX2 [AT5G65110]

Genes: AT1G01710, AT4G00520, AT1G24360, AT1G63380, AT3G03980, AT3G04000, AT4G13180, PAS2, CER10, AT2G22230, AT5G10160, MOD1, ACX3, ACX6, ACX5, ACX4, ACX1, ACX2